KBase model GCF_000026405.1: Fatty acid biosynthesis
Organism: Leuconostoc citreum KM20
33 reactions and 11 genes.
The model file names no subsystems; reactions are grouped by the subsystem or pathway that their identifiers have in BiGG, VMH, KEGG or MetaCyc, so a group may be only a fragment of its pathway.

1. Butyryl-[acyl-carrier protein]:malonyl-CoA C-acyltransferase(decarboxylating, oxoacyl- and enoyl-reducing and thioester-hydrolysing), EC 1.3.1.10
   NADPH + 2 H+ + But-2-enoyl-[acyl-carrier protein] -> NADP + Butyryl-ACP  (cytosol)
   Genes: LCK_RS04050
   KEGG R04430

2. butyryl-[acyl-carrier protein]:malonyl-[acyl-carrier-protein] C-acyltransferase (decarboxylating), EC 2.3.1.179, 2.3.1.180, 2.3.1.41
   Butyryl-ACP + Malonyl-acyl-carrierprotein- -> CO2 + 3-Oxohexanoyl-[acp] + ACP  (cytosol)
   Genes: LCK_RS01230 and LCK_RS01620 and LCK_RS01595
   KEGG R04952

3. (3R)-3-Hydroxyhexanoyl-[acyl-carrier-protein]:NADP+ oxidoreductase, EC 1.1.1.100, 2.3.1.85, 2.3.1.86
   NADP + D-3-Hydroxyhexanoyl-[acp] <-> NADPH + 3-Oxohexanoyl-[acp]  (cytosol)
   Genes: LCK_RS07140 and LCK_RS01615
   KEGG R04953

4. [Acyl-carrier-protein] acetyltransferase
   CoA + H+ + hexadecanoyl-acp <-> Palmitoyl-CoA + ACP  (cytosol)
   Genes: LCK_RS01610

5. Malonyl-CoA:[acyl-carrier-protein] S-malonyltransferase, EC 2.3.1.39, 2.3.1.85, 2.3.1.86
   H+ + Malonyl-CoA + ACP <-> CoA + Malonyl-acyl-carrierprotein-  (cytosol)
   Genes: LCK_RS01610
   KEGG R01626

6. hexanoyl-[acyl-carrier protein]:malonyl-[acyl-carrier-protein] C-acyltransferase (decarboxylating), EC 2.3.1.179, 2.3.1.180, 2.3.1.41
   H+ + Hexanoyl-ACP + Malonyl-acyl-carrierprotein- -> CO2 + 3-oxooctanoyl-acp + ACP  (cytosol)
   Genes: LCK_RS01230 and LCK_RS01620 and LCK_RS01595
   KEGG R04957

7. (3R)-3-Hydroxyoctanoyl-[acyl-carrier-protein]:NADP+ oxidoreductase, EC 1.1.1.100, 2.3.1.85, 2.3.1.86
   NADP + (R)-3-Hydroxyoctanoyl-[acyl-carrier protein] <-> NADPH + H+ + 3-oxooctanoyl-acp  (cytosol)
   Genes: LCK_RS07140 and LCK_RS01615
   KEGG R04536

8. acetyl-CoA:[acyl-carrier-protein] S-acetyltransferase, EC 2.3.1.179, 2.3.1.180, 2.3.1.38
   Acetyl-CoA + ACP <-> CoA + Acetyl-ACP  (cytosol)
   Genes: LCK_RS01230 and LCK_RS01620 and LCK_RS01595
   KEGG R01624

9. Acyl-[acyl-carrier-protein]:malonyl-[acyl-carrier-protein] C-acyltransferase (decarboxylating), EC 2.3.1.179, 2.3.1.180, 2.3.1.41
   Malonyl-acyl-carrierprotein- + Acetyl-ACP -> CO2 + Acetoacetyl-ACP + ACP  (cytosol)
   Genes: LCK_RS01230 and LCK_RS01620 and LCK_RS01595
   KEGG R04355

10. (3R)-3-Hydroxybutanoyl-[acyl-carrier protein]:NADP+ oxidoreductase, EC 1.1.1.100, 2.3.1.85, 2.3.1.86
   NADP + (R)-3-Hydroxybutanoyl-[acyl-carrier protein] <-> NADPH + Acetoacetyl-ACP  (cytosol)
   Genes: LCK_RS07140 and LCK_RS01615
   KEGG R04533

11. Decanoyl-[acyl-carrier protein]:malonyl-[acyl-carrier-protein] C-acyltransferase (decarboxylating), EC 2.3.1.179, 2.3.1.180, 2.3.1.41
   Decanoyl-ACP + Malonyl-acyl-carrierprotein- -> CO2 + 3-oxododecanoyl-acp + ACP  (cytosol)
   Genes: LCK_RS01230 and LCK_RS01620 and LCK_RS01595
   KEGG R04963

12. (3R)-3-Hydroxydodecanoyl-[acyl-carrier-protein]:NADP+ oxidoreductase, EC 1.1.1.100, 2.3.1.85, 2.3.1.86
   NADP + D-3-Hydroxydodecanoyl-[acp] <-> NADPH + 3-oxododecanoyl-acp  (cytosol)
   Genes: LCK_RS07140 and LCK_RS01615
   KEGG R04964

13. dodecanoyl-[acyl-carrier-protein]:malonyl-[acyl-carrier-protein] C-acyltransferase (decarboxylating), EC 2.3.1.179, 2.3.1.180, 2.3.1.41
   Dodecanoyl-ACP + Malonyl-acyl-carrierprotein- -> CO2 + 3-oxotetradecanoyl-acp + ACP  (cytosol)
   Genes: LCK_RS01230 and LCK_RS01620 and LCK_RS01595
   KEGG R04726

14. (3R)-3-Hydroxytetradecanoyl-[acyl-carrier-protein]:NADP+ oxidoreductase, EC 1.1.1.100, 2.3.1.85, 2.3.1.86
   NADP + HMA <-> NADPH + 3-oxotetradecanoyl-acp  (cytosol)
   Genes: LCK_RS07140 and LCK_RS01615
   KEGG R04566

15. Tetradecanoyl-[acyl-carrier protein]:malonyl-[acyl-carrier-protein] C-acyltransferase (decarboxylating), EC 2.3.1.179, 2.3.1.180, 2.3.1.41
   Myristoyl-ACP + Malonyl-acyl-carrierprotein- -> CO2 + 3-oxohexadecanoyl-acp + ACP  (cytosol)
   Genes: LCK_RS01230 and LCK_RS01620 and LCK_RS01595
   KEGG R04968

16. (3R)-3-Hydroxypalmitoyl-[acyl-carrier-protein]:NADP+ oxidoreductase, EC 1.1.1.100, 2.3.1.85, 2.3.1.86
   NADP + R-3-hydroxypalmitoyl-acyl-carrierprotein- <-> NADPH + 3-oxohexadecanoyl-acp  (cytosol)
   Genes: LCK_RS07140 and LCK_RS01615
   KEGG R04543

17. Octanoyl-[acyl-carrier protein]:malonyl-[acyl-carrier-protein] C-acyltransferase (decarboxylating), EC 2.3.1.179, 2.3.1.180, 2.3.1.41
   Octanoyl-ACP + Malonyl-acyl-carrierprotein- -> CO2 + 3-oxodecanoyl-acp + ACP  (cytosol)
   Genes: LCK_RS01230 and LCK_RS01620 and LCK_RS01595
   KEGG R04960

18. (3R)-3-Hydroxydecanoyl-[acyl-carrier-protein]:NADP+ oxidoreductase, EC 1.1.1.100, 2.3.1.85, 2.3.1.86
   NADP + (R)-3-Hydroxydecanoyl-[acyl-carrier protein] <-> NADPH + H+ + 3-oxodecanoyl-acp  (cytosol)
   Genes: LCK_RS07140 and LCK_RS01615
   KEGG R04534

19. biotin-carboxyl-carrier-protein:carbon-dioxide ligase (ADP-forming), EC 6.3.4.14
   ATP + H2CO3 + Holo-[carboxylase] <-> ADP + Phosphate + H+ + Carboxybiotin-carboxyl-carrier protein  (cytosol)
   Genes: LCK_RS01635 and LCK_RS01625 and LCK_RS01570
   KEGG R04385

20. Dodecanoyl-[acyl-carrier protein]:malonyl-CoA C-acyltransferase(decarboxylating, oxoacyl- and enoyl-reducing), EC 1.3.1.9, 2.3.1.86
   NADH + 2 H+ + (2E)-Dodecenoyl-[acp] -> NAD + Dodecanoyl-ACP  (cytosol)
   Genes: LCK_RS04260
   KEGG R04724

21. Tetradecanoyl-[acyl-carrier protein]:malonyl-CoA C-acyltransferase(decarboxylating, oxoacyl- and enoyl-reducing and thioester-hydrolysing), EC 1.3.1.10, 2.3.1.85
   NADPH + 2 H+ + (2E)-Tetradecenoyl-[acp] -> NADP + Myristoyl-ACP  (cytosol)
   Genes: LCK_RS04050
   KEGG R04967

22. Decanoyl-[acyl-carrier protein]:malonyl-CoA C-acyltransferase(decarboxylating, oxoacyl- and enoyl-reducing), EC 1.3.1.9, 2.3.1.86
   NADH + 2 H+ + (2E)-Decenoyl-[acp] -> NAD + Decanoyl-ACP  (cytosol)
   Genes: LCK_RS04260
   KEGG R04961

23. Decanoyl-[acyl-carrier protein]:malonyl-CoA C-acyltransferase(decarboxylating, oxoacyl- and enoyl-reducing and thioester-hydrolysing), EC 1.3.1.10, 2.3.1.85
   NADPH + 2 H+ + (2E)-Decenoyl-[acp] -> NADP + Decanoyl-ACP  (cytosol)
   Genes: LCK_RS04050
   KEGG R04962

24. Butyryl-[acyl-carrier protein]:malonyl-CoA C-acyltransferase(decarboxylating, oxoacyl- and enoyl-reducing), EC 1.3.1.9, 2.3.1.86
   NADH + 2 H+ + But-2-enoyl-[acyl-carrier protein] -> NAD + Butyryl-ACP  (cytosol)
   Genes: LCK_RS04260
   KEGG R04429

25. rxn07579, EC 1.3.1.-, 1.3.1.9
   NADH + H+ + (2E)-Octadecenoyl-[acp] <-> NAD + Stearoyl-[acyl-carrier protein]  (cytosol)
   Genes: LCK_RS04260
   KEGG R07765

26. Hexanoyl-[acyl-carrier protein]:oxoacyl- and enoyl-reducing and thioester-hydrolysing), EC 1.3.1.10, 1.3.1.39, 2.3.1.85
   NADPH + H+ + (2E)-Hexenoyl-[acp] -> NADP + Hexanoyl-ACP  (cytosol)
   Genes: LCK_RS04050
   KEGG R04956

27. Octanoyl-[acyl-carrier protein]:malonyl-CoA C-acyltransferase(decarboxylating, oxoacyl- and enoyl-reducing), EC 1.3.1.9, 2.3.1.86
   NADH + H+ + (2E)-Octenoyl-[acp] -> NAD + Octanoyl-ACP  (cytosol)
   Genes: LCK_RS04260
   KEGG R04958

28. Hexadecanoyl-[acyl-carrier protein:malonyl-CoA C-acyltransferase(decarboxylating, oxoacyl- and enoyl-reducing and thioester-hydrolysing), EC 1.3.1.10, 2.3.1.85
   NADPH + H+ + (2E)-Hexadecenoyl-[acp] -> NADP + hexadecanoyl-acp  (cytosol)
   Genes: LCK_RS04050
   KEGG R04970

29. Dodecanoyl-[acyl-carrier protein]: malonyl-CoA C-acyltransferase(decarboxylating, oxoacyl- and enoyl-reducing and thioester-hydrolysing), EC 1.3.1.10, 1.3.1.39, 2.3.1.85
   NADPH + 2 H+ + (2E)-Dodecenoyl-[acp] -> NADP + Dodecanoyl-ACP  (cytosol)
   Genes: LCK_RS04050
   KEGG R04725

30. Hexadecanoyl-[acyl-carrier protein]:malonyl-CoA C-acyltransferase(decarboxylating, oxoacyl- and enoyl-reducing), EC 1.3.1.9, 2.3.1.86
   NADH + H+ + (2E)-Hexadecenoyl-[acp] -> NAD + hexadecanoyl-acp  (cytosol)
   Genes: LCK_RS04260
   KEGG R04969

31. Tetradecanoyl-[acyl-carrier protein]:malonyl-CoA C-acyltransferase(decarboxylating, oxoacyl- and enoyl-reducing), EC 1.3.1.9, 2.3.1.86
   NADH + 2 H+ + (2E)-Tetradecenoyl-[acp] -> NAD + Myristoyl-ACP  (cytosol)
   Genes: LCK_RS04260
   KEGG R04966

32. Octanoyl-[acyl-carrier protein]:malonyl-CoA C-acyltransferase(decarboxylating, oxoacyl- and enoyl-reducing and thioester-hydrolysing), EC 1.3.1.10, 1.3.1.39, 2.3.1.85
   NADPH + H+ + (2E)-Octenoyl-[acp] -> NADP + Octanoyl-ACP  (cytosol)
   Genes: LCK_RS04050
   KEGG R04959

33. Hexanoyl-[acyl-carrier protein]:malonyl-CoA C-acyltransferase(decarboxylating, oxoacyl- and enoyl-reducing), EC 1.3.1.9, 2.3.1.86
   NADH + H+ + (2E)-Hexenoyl-[acp] -> NAD + Hexanoyl-ACP  (cytosol)
   Genes: LCK_RS04260
   KEGG R04955

Genes: LCK_RS04050, LCK_RS01230, LCK_RS01620, LCK_RS01595, LCK_RS01635, LCK_RS01625, LCK_RS01570, LCK_RS04260, LCK_RS01610, LCK_RS07140, LCK_RS01615